Path2Models BMID000000142054: Ascorbate and aldarate metabolism
Organism: Lactobacillus casei (strain LC2W)
5 reactions and 12 genes.
The model assigns no subsystems; reactions are grouped by the KEGG pathway of their KEGG reaction, so a group may be only a fragment of its pathway. Arrows are two-way because the pipeline did not curate directions.

reaction | equation | compartment | EC | gene rule | PMID
MNXR4588_i: L-ribulose-5-phosphate 4-epimerase | D-xylulose 5-phosphate(2-) <=> L-ribulose 5-phosphate(2-) | intracellular | 5.1.3.4 | LC2W_2910 | -
MNXR5347_i: L-ribulose-5-phosphate 3-epimerase | L-xylulose 5-phosphate(2-) <=> L-ribulose 5-phosphate(2-) | intracellular | 5.-.-.-, 5.1.3.1, 5.1.3.22 | LC2W_2912 | -
MNXR60472_i: R07671 | ascorbate + Protein N(pi)-phospho-L-histidine <=> Protein histidine + L-ascorbate-6-phosphate | intracellular | 2.7.1.69 | LC2W_0068 or LC2W_0069 or LC2W_0070 or LC2W_0342 or LC2W_0343 or LC2W_2915 or LC2W_2916 or LC2W_2917 | -
MNXR30752_i: R07677 | H2O + L-ascorbate-6-phosphate <=> H(+) + 3-dehydro-L-gulonate 6-phosphate | intracellular | 3.1.1.- | LC2W_2918 | -
MNXR3177_i: 3-dehydro-L-gulonate-6-phosphate carboxy-lyase | H(+) + 3-dehydro-L-gulonate 6-phosphate <=> L-xylulose 5-phosphate(2-) + CO(2) | intracellular | 4.1.1.85 | LC2W_2914 | -

Genes: LC2W_2914, LC2W_2910, LC2W_2912, LC2W_0068, LC2W_0069, LC2W_0070, LC2W_0342, LC2W_0343, LC2W_2915, LC2W_2916, LC2W_2917, LC2W_2918